Organism: Mus musculus
Category: Metabolite Pathway / Metabolic

## Reactions among these elements
1. Dihydroxyacetone phosphate + NADH => Glycerol 3-phosphate + NAD; catalyst: Glycerol-3-phosphate dehydrogenase [NAD(+)], cytoplasmic (Gpd1)
2. Isotetracosanoyl-CoA + Glycerol 3-phosphate => Coenzyme A + LysoPA(i-24:0/0:0); catalyst: Glycerol-3-phosphate acyltransferase (Gpam)
3. LysoPA(i-24:0/0:0) + Tetradecanoyl-CoA  => Coenzyme A + PA(i-24:0/14:0); catalyst: 1-Acyl-sn-glycerol-3-phosphate acyltransferase (Agpat2)
4. PA(i-24:0/14:0) + Water => DG(i-24:0/14:0/0:0) + Phosphate; catalyst: Phosphatidate phosphatase (Lpin1)
5. DG(i-24:0/14:0/0:0) + Anteisoheneicosanoyl-CoA => TG(i-24:0/14:0/a-21:0) + Coenzyme A; catalyst: Diacylglycerol O-acyltransferase

## Proteins
Glycerol-3-phosphate dehydrogenase [NAD(+)], cytoplasmic (Gpd1, P13707)

## Metabolites
Anteisoheneicosanoyl-CoA; Coenzyme A; DG(i-24:0/14:0/0:0); Dihydroxyacetone phosphate; Glycerol 3-phosphate; Hydrogen Ion; Isotetracosanoyl-CoA; LysoPA(i-24:0/0:0); NAD; NADH; PA(i-24:0/14:0); Phosphate; Tetradecanoyl-CoA ; TG(i-24:0/14:0/a-21:0); Water

## Description
A triglyceride (TG, triacylglycerol, TAG, or triacylglyceride) is an ester derived from glycerol and three fatty acids. Triglycerides are the main constituents of body fat in humans and other animals, as well as vegetable fat. They are also present in the blood to enable the bidirectional transference of adipose fat and blood glucose from the liver, and are a major component of human skin oils. (Wikipedia) De novo biosynthesis of triglycerides is also known as the phosphatidic acid pathway, and it is mainly associated with the liver and adipose tissue. All membrane-localized enzymes are coloured dark green in the image. First, dihydroxyacetone phosphate (or glycerone phosphate) from glycolysis is used by the cytosolic enzyme glycerol-3-phosphate dehydrogenase [NAD(+)] to synthesize sn-glycerol 3-phosphate. Second, the mitochondrial outer membrane enzyme glycerol-3-phosphate acyltransferase esterifies an acyl-group to the sn-1 position of sn-glycerol 3-phosphate to form 1-acyl-sn-glycerol 3-phosphate (lysophosphatidic acid or LPA). The next three steps are localized to the endoplasmic reticulum membrane. The enzyme 1-acyl-sn-glycerol-3-phosphate acyltransferase converts LPA into phosphatidic acid (1,2-diacyl-sn-glycerol 3-phosphate) by esterifying an acyl-group to the sn-2 position of the glycerol backbone. Next, magnesium-dependent phosphatidate phosphatase catalyzes the conversion of phosphatidic acid into diacylglycerol. Last, the enzyme diacylglycerol O-acyltransferase synthesizes triacylglycerol from diacylglycerol and a fatty acyl-CoA.

## References
PMID 3027100, PMID 3755721, PMID 3015943, PMID 1721057, PMID 16682971, PMID 16141072, PMID 9299423, PMID 14656967, PMID 15367102, PMID 11792863, PMID 11138012, PMID 9789033

Pathway: De Novo Triacylglycerol Biosynthesis TG(i-24:0/14:0/a-21:0) (SMP0149490)